mitoMAP (BondonMickael/M_xanthus-E_coli-Predation): genome-scale metabolic model of Mus musculus
File Constrained_model_Muscle_m_12month.xml in the GitHub repository BondonMickael/M_xanthus-E_coli-Predation.
This metabolic network is based on Recon 2 identifiers (https: //vmh.uni.lu). KEGG Ids can be found in the annotation.

The model has 560 reactions, 445 metabolites and 769 genes. Metabolites by compartment: cytosol 200, mitochondrion 175, external 70.

Subsystems (reactions, genes):
- Exchange and demand reactions: 71, 0
- FA synthesis - cytosolic: 32, 6
- Mitochondrial transporters - characterised: 30, 34
- Mitochondrial transporters - uncharacterised: 24, 0
- FA metabolism: 23, 17
- Boundary Conditions - Misc: 19, 0
- Boundary Conditions - Biomarkers: 17, 0
- Cardiolipin synthesis: 12, 19
- Tryptophan Metabolism: 11, 16
- Mitochondrial transport - diffusion / artificial: 11, 0
- Boundary conditions - nonessential amino acids: 11, 0
- TCA cycle: 10, 34
- Haem Synthesis: 10, 15
- Boundary conditions - core: 10, 0
- Glycolysis/gluconeogenesis: 9, 26
- TCA cycle periphery: 9, 18
- Lysine degradation (L-pipecolate pathway): 9, 7
- Boundary conditions - essential amino acids: 9, 0
- Pentose phosphate pathway: 8, 14
- Fatty acid elongation in mitochondria: 7, 4
- Cysteine degradation II: 7, 7
- Folate cytosolic: 7, 9
- Folate mitochondrial: 7, 10
- Alcohol metabolism: 7, 18
- Carnitine shuttle: 6, 24
- Isoleucine degradation: 6, 13
- Valine degradation: 6, 20
- Arginine degradation: 6, 15
- Glycine degradation: 6, 10
- Tyrosine degradation: 6, 12
- Cytosolic misc: 5, 28
- Malate aspartate shuttle: 5, 12
- Leucine degradation: 5, 18
- Propanoate metabolism: 5, 12
- Lysine degradation (saccharopine pathway): 5, 6
- Serine and glycine biosynthesis: 5, 10
- ROS defense: 5, 9
- Boundary conditions - alternative fuels: 5, 0
- Methionine degradation: 4, 10
- Proline synthesis: 4, 4
- Ornithine degradation (cytosolic): 4, 7
- Histidine degradation: 4, 8
- Urea Cycle: 4, 8
- Pyrimidine synthesis: 4, 4
- Glycolysis: 3, 12
- Gluconeogenesis: 3, 8
- Cysteine degradation I: 3, 5
- GABA shunt: 3, 5
- Glycine cleavage system (GCS): 3, 6
- Beta-alanine degradation: 3, 4
- Purine Nucleotide Cycle: 3, 8
- Haem Degradation: 3, 7
- Mitochondrial transport - lipids: 3, 26
- Boundary Conditions - Lipids: 3, 0
- Reductive carboxylation: 2, 4
- Glycerol phosphate shuttle: 2, 6
- Ketone bodies - degradation: 2, 4
- Propanoate synthesis: 2, 4
- Threonine degradation: 2, 4
- Threonine and Methionine degradation: 2, 8
- Methionine and Serine degradation: 2, 4
- Tryptophan / Lysine Metabolism: 2, 8
- Glutamate degradation/synthesis: 2, 3
- Glutamate degradation/synthesis - cytosolic: 2, 2
- Citrulline biosynthesis: 2, 4
- NOS Signalling: 2, 2
- Glutathione degradation: 2, 6
- Glutathione synthesis: 2, 4
- Phenylalanine degradation: 2, 4
- Creatine ATP buffer: 2, 6
- Objective Function - ATP: 1, 0
- Objective Function - Heme: 1, 0
- Objective Function - Lipid synthesis: 1, 0
- Objective Function - Protein Synthesis: 1, 0
- Electron transport chain CI: 1, 91
- Electron transport chain CII: 1, 6
- Electron transport chain CIII: 1, 22
- Electron transport chain CIV: 1, 38
- Electron transport chain CV: 1, 35
- Reductive carboxylation / Acetyl-CoA production for biosynthesis: 1, 2
- FA and ketone body metabolism / Ketogenesis: 1, 2
- Butanoate metabolism: 1, 3
- Ketogenesis: 1, 2
- Ketogenesis / Leucine degradation: 1, 2
- Cysteine degradation III: 1, 2
- Proline degradation: 1, 2
- Proline degradation/synthesis: 1, 1
- Proline / ornithine degradation: 1, 2
- Ornithine degradation: 1, 2
- GABA shunt - transport: 1, 0
- Glutamine synthesis: 1, 2
- Glutamine degradation: 1, 4
- Glutamine degradation - cytosolic: 1, 4
- Serine degradation: 1, 6
- Asparagine synthesis: 1, 2
- Asparagine degradation: 1, 2
- Beta-alanine synthesis: 1, 2
- Acetate production: 1, 2